C_beijerinckii_791 (DriesClose/Validation-PaRMMoSaHN): choline biosynthesis III
Organism: an organism or community that the file does not name
6 reactions and 2 genes.

1. CTP:choline-phosphate cytidylyltransferase (rxn01380_c0), EC 2.7.7.15
   CTP + Phosphocholine <-> PPi + CDPcholine  (cytosol)
   Genes: HFBJIN_23835

2. CDP-choline:1,2-diacyl-sn-glycerol cholinephosphotransferase (rxn05971_c0), EC 2.7.8.2, 2.7.8.16
   CDPcholine + 1,2-Diacyl-sn-glycerol -> H+ + CMP + Lecithin  (cytosol)
   Genes: HFBJIN_07560

3. CDP-choline:1-alkyl-2-acetylglycerol cholinephosphotransferase (rxn06652_c0), EC 2.7.8.2, 2.7.8.16
   CDPcholine + 1-Alkyl-2-acetyl-sn-glycerol <-> H+ + CMP + 2-Acetyl-1-alkyl-sn-glycero-3-phosphocholine  (cytosol)
   Genes: HFBJIN_07560

4. rxn07266 (rxn07266_c0), EC 2.7.8.2, 2.7.8.16
   CDPcholine + 1-Alkyl-2-acylglycerol <-> H+ + CMP + 1-Radyl-2-acyl-sn-glycero-3-phosphocholine  (cytosol)
   Genes: HFBJIN_07560

5. CTP:choline-phosphate cytidylyltransferase (rxn01885_c0), EC 2.7.7.15
   CTP + 2-Trimethylaminoethylphosphonate <-> PPi + CMP-2-trimethylaminoethylphosphonate  (cytosol)
   Genes: HFBJIN_23835

6. CMP-N-trimethyl-2-aminoethylphosphonate:1,2-diacylglycerol cholinephosphotransferase (rxn06812_c0), EC 2.7.8.2, 2.7.8.16
   CMP-2-trimethylaminoethylphosphonate + 1,2-Diacyl-sn-glycerol <-> H+ + CMP + Diacylglyceryl-2-trimethylaminoethylphosphonate  (cytosol)
   Genes: HFBJIN_07560

Genes: HFBJIN_23835, HFBJIN_07560